Organism: Homo sapiens
Category: Metabolic

Summary
A triglyceride (TG, triacylglycerol, TAG, or triacylglyceride) is an ester derived from glycerol and three fatty acids. Triglycerides are the main constituents of body fat in humans and other animals, as well as vegetable fat. They are also present in the blood to enable the bidirectional transference of adipose fat and blood glucose from the liver, and are a major component of human skin oils. (Wikipedia) De novo biosynthesis of triglycerides is also known as the phosphatidic acid pathway, and it is mainly associated with the liver and adipose tissue. All membrane-localized enzymes are coloured dark green in the image. First, dihydroxyacetone phosphate (or glycerone phosphate) from glycolysis is used by the cytosolic enzyme glycerol-3-phosphate dehydrogenase [NAD(+)] to synthesize sn-glycerol 3-phosphate. Second, the mitochondrial outer membrane enzyme glycerol-3-phosphate acyltransferase esterifies an acyl-group to the sn-1 position of sn-glycerol 3-phosphate to form 1-acyl-sn-glycerol 3-phosphate (lysophosphatidic acid or LPA). The next three steps are localized to the endoplasmic reticulum membrane. The enzyme 1-acyl-sn-glycerol-3-phosphate acyltransferase converts LPA into phosphatidic acid (1,2-diacyl-sn-glycerol 3-phosphate) by esterifying an acyl-group to the sn-2 position of the glycerol backbone. Next, magnesium-dependent phosphatidate phosphatase catalyzes the conversion of phosphatidic acid into diacylglycerol. Last, the enzyme diacylglycerol O-acyltransferase synthesizes triacylglycerol from diacylglycerol and a fatty acyl-CoA.

Proteins
Glycerol-3-phosphate acyltransferase 1, mitochondrial (GPAM, Q9HCL2); Glycerol-3-phosphate dehydrogenase [NAD(+)], cytoplasmic (GPD1, P21695); 1-acyl-sn-glycerol-3-phosphate acyltransferase alpha (AGPAT1, Q99943); Diacylglycerol O-acyltransferase 1 (DGAT1, O75907); Phosphatidate phosphatase LPIN1 (LPIN1, Q14693)

Metabolites
Coenzyme A; DG(22:0/16:1(9Z)/0:0); Dihydroxyacetone phosphate; Docosanoyl-CoA; Glycerol 3-phosphate; Hydrogen Ion; LPA(22:0/0:0); NAD; NADH; PA(22:0/16:1(9Z)); Palmitoleyl-CoA; Phosphate; TG(22:0/16:1(9Z)/18:1(11Z)); Water; cis-Vaccenoyl-CoA

Reactions and transport
1. NADH + Dihydroxyacetone phosphate + Hydrogen Ion => NAD + Glycerol 3-phosphate; catalysed by Glycerol-3-phosphate dehydrogenase [NAD(+)], cytoplasmic (GPD1)
2. Docosanoyl-CoA + Glycerol 3-phosphate => Coenzyme A + LPA(22:0/0:0); catalysed by Glycerol-3-phosphate acyltransferase 1, mitochondrial (GPAM)
3. Palmitoleyl-CoA + LPA(22:0/0:0) => Coenzyme A + PA(22:0/16:1(9Z)); catalysed by 1-acyl-sn-glycerol-3-phosphate acyltransferase alpha (AGPAT1)
4. Water + PA(22:0/16:1(9Z)) => DG(22:0/16:1(9Z)/0:0) + Phosphate; catalysed by Phosphatidate phosphatase LPIN1 (LPIN1)
5. DG(22:0/16:1(9Z)/0:0) + cis-Vaccenoyl-CoA => Coenzyme A + TG(22:0/16:1(9Z)/18:1(11Z)); catalysed by Diacylglycerol O-acyltransferase 1 (DGAT1)

Linked pathways
Glycolysis via Dihydroxyacetone phosphate

References
PMID 18238778, PMID 21873652, PMID 16214399, PMID 8944226, PMID 24549054, PMID 7772607, PMID 14702039, PMID 17974005

Pathway: De Novo Triacylglycerol Biosynthesis TG(22:0/16:1(9Z)/18:1(11Z)) (SMP0019658, PW020533)